A KEGG organism pathway
Organism: Paenibacillus sp. FSL H7-0737 (Prokaryotes > Bacteria > Bacilli > Paenibacillus)
Projected from a reference pathway through KEGG orthologs, so not all of it need apply to this organism.

## Reaction sequence 1
Step 1: Acetyl-[acyl-carrier protein] + Malonyl-[acyl-carrier protein] => Acetoacetyl-[acp]. Acetyl-[acyl-carrier protein] + Malonyl-[acyl-carrier protein] <=> Acetoacetyl-[acp] + CO2 + Acyl-carrier protein (R04355, EC 2.3.1.179). Catalysed by 3-oxoacyl-[acyl-carrier-protein] synthase II: H70737_12965, H70737_12450.
Step 2: Acetoacetyl-[acp] <=> (3R)-3-Hydroxybutanoyl-[acyl-carrier protein]. (3R)-3-Hydroxybutanoyl-[acyl-carrier protein] + NADP+ <=> Acetoacetyl-[acp] + NADPH + H+ (R04533, EC 1.1.1.100). Catalysed by 3-oxoacyl-[acyl-carrier protein] reductase: H70737_17830, H70737_10540, H70737_18490, H70737_12955, H70737_20005, H70737_11335, H70737_14595, H70737_09660.
Step 3: (3R)-3-Hydroxybutanoyl-[acyl-carrier protein] <=> But-2-enoyl-[acyl-carrier protein]. (3R)-3-Hydroxybutanoyl-[acyl-carrier protein] <=> But-2-enoyl-[acyl-carrier protein] + H2O (R04428, EC 4.2.1.59). Catalysed by 3-hydroxyacyl-[acyl-carrier-protein] dehydratase: H70737_17970, H70737_28390.
Step 4: But-2-enoyl-[acyl-carrier protein] <=> Butyryl-[acp]. Butyryl-[acp] + NAD+ <=> But-2-enoyl-[acyl-carrier protein] + NADH + H+ (R04429, EC 1.3.1.9). Catalysed by enoyl-[acyl-carrier protein] reductase / trans-2-enoyl-CoA reductase (NAD+): H70737_24020, H70737_12430.
Step 5: Butyryl-[acp] + Malonyl-[acyl-carrier protein] => 3-Oxohexanoyl-[acp]. Butyryl-[acp] + Malonyl-[acyl-carrier protein] <=> 3-Oxohexanoyl-[acp] + CO2 + Acyl-carrier protein (R04952, EC 2.3.1.179). Catalysed by 3-oxoacyl-[acyl-carrier-protein] synthase II: H70737_12965, H70737_12450.
Step 6: 3-Oxohexanoyl-[acp] <=> (3R)-3-Hydroxyhexanoyl-[acyl-carrier protein]. (3R)-3-Hydroxyhexanoyl-[acyl-carrier protein] + NADP+ <=> 3-Oxohexanoyl-[acp] + NADPH + H+ (R04953, EC 1.1.1.100). Catalysed by 3-oxoacyl-[acyl-carrier protein] reductase: H70737_17830, H70737_10540, H70737_18490, H70737_12955, H70737_20005, H70737_11335, H70737_14595, H70737_09660.
Step 7: (3R)-3-Hydroxyhexanoyl-[acyl-carrier protein] <=> trans-Hex-2-enoyl-[acp]. (3R)-3-Hydroxyhexanoyl-[acyl-carrier protein] <=> trans-Hex-2-enoyl-[acp] + H2O (R04954, EC 4.2.1.59). Catalysed by 3-hydroxyacyl-[acyl-carrier-protein] dehydratase: H70737_17970, H70737_28390.
Step 8: trans-Hex-2-enoyl-[acp] <=> Hexanoyl-[acp]. Hexanoyl-[acp] + NAD+ <=> trans-Hex-2-enoyl-[acp] + NADH + H+ (R04955, EC 1.3.1.9). Catalysed by enoyl-[acyl-carrier protein] reductase / trans-2-enoyl-CoA reductase (NAD+): H70737_24020, H70737_12430.
Step 9: Hexanoyl-[acp] + Malonyl-[acyl-carrier protein] => 3-Oxooctanoyl-[acp]. Hexanoyl-[acp] + Malonyl-[acyl-carrier protein] <=> 3-Oxooctanoyl-[acp] + CO2 + Acyl-carrier protein (R04957, EC 2.3.1.179). Catalysed by 3-oxoacyl-[acyl-carrier-protein] synthase II: H70737_12965, H70737_12450.
Step 10: 3-Oxooctanoyl-[acp] <=> (3R)-3-Hydroxyoctanoyl-[acyl-carrier protein]. (3R)-3-Hydroxyoctanoyl-[acyl-carrier protein] + NADP+ <=> 3-Oxooctanoyl-[acp] + NADPH + H+ (R04536, EC 1.1.1.100). Catalysed by 3-oxoacyl-[acyl-carrier protein] reductase: H70737_17830, H70737_10540, H70737_18490, H70737_12955, H70737_20005, H70737_11335, H70737_14595, H70737_09660.
Step 11: (3R)-3-Hydroxyoctanoyl-[acyl-carrier protein] <=> trans-Oct-2-enoyl-[acp]. (3R)-3-Hydroxyoctanoyl-[acyl-carrier protein] <=> trans-Oct-2-enoyl-[acp] + H2O (R04537, EC 4.2.1.59). Catalysed by 3-hydroxyacyl-[acyl-carrier-protein] dehydratase: H70737_17970, H70737_28390.
Step 12: trans-Oct-2-enoyl-[acp] <=> Octanoyl-[acp]. Octanoyl-[acp] + NAD+ <=> trans-Oct-2-enoyl-[acp] + NADH + H+ (R04958, EC 1.3.1.9). Catalysed by enoyl-[acyl-carrier protein] reductase / trans-2-enoyl-CoA reductase (NAD+): H70737_24020, H70737_12430.
Step 13: Octanoyl-[acp] + Malonyl-[acyl-carrier protein] => 3-Oxodecanoyl-[acp]. Octanoyl-[acp] + Malonyl-[acyl-carrier protein] <=> 3-Oxodecanoyl-[acp] + CO2 + Acyl-carrier protein (R04960, EC 2.3.1.179). Catalysed by 3-oxoacyl-[acyl-carrier-protein] synthase II: H70737_12965, H70737_12450.
Step 14: 3-Oxodecanoyl-[acp] <=> (3R)-3-Hydroxydecanoyl-[acyl-carrier protein]. (3R)-3-Hydroxydecanoyl-[acyl-carrier protein] + NADP+ <=> 3-Oxodecanoyl-[acp] + NADPH (R04534, EC 1.1.1.100). Catalysed by 3-oxoacyl-[acyl-carrier protein] reductase: H70737_17830, H70737_10540, H70737_18490, H70737_12955, H70737_20005, H70737_11335, H70737_14595, H70737_09660.
Step 15: (3R)-3-Hydroxydecanoyl-[acyl-carrier protein] <=> trans-Dec-2-enoyl-[acp]. (3R)-3-Hydroxydecanoyl-[acyl-carrier protein] <=> trans-Dec-2-enoyl-[acp] + H2O (R04535, EC 4.2.1.59). Catalysed by 3-hydroxyacyl-[acyl-carrier-protein] dehydratase: H70737_17970, H70737_28390.
Step 16: trans-Dec-2-enoyl-[acp] <=> Decanoyl-[acp]. Decanoyl-[acp] + NAD+ <=> trans-Dec-2-enoyl-[acp] + NADH + H+ (R04961, EC 1.3.1.9). Catalysed by enoyl-[acyl-carrier protein] reductase / trans-2-enoyl-CoA reductase (NAD+): H70737_24020, H70737_12430.
Step 17: Decanoyl-[acp] + Malonyl-[acyl-carrier protein] => 3-Oxododecanoyl-[acp]. Decanoyl-[acp] + Malonyl-[acyl-carrier protein] <=> 3-Oxododecanoyl-[acp] + CO2 + Acyl-carrier protein (R04963, EC 2.3.1.179). Catalysed by 3-oxoacyl-[acyl-carrier-protein] synthase II: H70737_12965, H70737_12450.
Step 18: 3-Oxododecanoyl-[acp] <=> (3R)-3-Hydroxydodecanoyl-[acyl-carrier protein]. (3R)-3-Hydroxydodecanoyl-[acyl-carrier protein] + NADP+ <=> 3-Oxododecanoyl-[acp] + NADPH + H+ (R04964, EC 1.1.1.100). Catalysed by 3-oxoacyl-[acyl-carrier protein] reductase: H70737_17830, H70737_10540, H70737_18490, H70737_12955, H70737_20005, H70737_11335, H70737_14595, H70737_09660.
Step 19: (3R)-3-Hydroxydodecanoyl-[acyl-carrier protein] <=> trans-Dodec-2-enoyl-[acp]. (3R)-3-Hydroxydodecanoyl-[acyl-carrier protein] <=> trans-Dodec-2-enoyl-[acp] + H2O (R04965, EC 4.2.1.59). Catalysed by 3-hydroxyacyl-[acyl-carrier-protein] dehydratase: H70737_17970, H70737_28390.
Step 20: trans-Dodec-2-enoyl-[acp] <=> Dodecanoyl-[acyl-carrier protein]. Dodecanoyl-[acyl-carrier protein] + NAD+ <=> trans-Dodec-2-enoyl-[acp] + NADH + H+ (R04724, EC 1.3.1.9). Catalysed by enoyl-[acyl-carrier protein] reductase / trans-2-enoyl-CoA reductase (NAD+): H70737_24020, H70737_12430.
Step 21: Dodecanoyl-[acyl-carrier protein] + Malonyl-[acyl-carrier protein] => 3-Oxotetradecanoyl-[acp]. Dodecanoyl-[acyl-carrier protein] + Malonyl-[acyl-carrier protein] <=> 3-Oxotetradecanoyl-[acp] + CO2 + Acyl-carrier protein (R04726, EC 2.3.1.179). Catalysed by 3-oxoacyl-[acyl-carrier-protein] synthase II: H70737_12965, H70737_12450.
Step 22: 3-Oxotetradecanoyl-[acp] <=> (3R)-3-Hydroxytetradecanoyl-[acyl-carrier protein]. (3R)-3-Hydroxytetradecanoyl-[acyl-carrier protein] + NADP+ <=> 3-Oxotetradecanoyl-[acp] + NADPH + H+ (R04566, EC 1.1.1.100). Catalysed by 3-oxoacyl-[acyl-carrier protein] reductase: H70737_17830, H70737_10540, H70737_18490, H70737_12955, H70737_20005, H70737_11335, H70737_14595, H70737_09660.
Step 23: (3R)-3-Hydroxytetradecanoyl-[acyl-carrier protein] <=> trans-Tetradec-2-enoyl-[acp]. (3R)-3-Hydroxytetradecanoyl-[acyl-carrier protein] <=> trans-Tetradec-2-enoyl-[acp] + H2O (R04568, EC 4.2.1.59). Catalysed by 3-hydroxyacyl-[acyl-carrier-protein] dehydratase: H70737_17970, H70737_28390.
Step 24: trans-Tetradec-2-enoyl-[acp] <=> Tetradecanoyl-[acp]. Tetradecanoyl-[acp] + NAD+ <=> trans-Tetradec-2-enoyl-[acp] + NADH + H+ (R04966, EC 1.3.1.9). Catalysed by enoyl-[acyl-carrier protein] reductase / trans-2-enoyl-CoA reductase (NAD+): H70737_24020, H70737_12430.
Step 25: Tetradecanoyl-[acp] + Malonyl-[acyl-carrier protein] => 3-Oxohexadecanoyl-[acp]. Tetradecanoyl-[acp] + Malonyl-[acyl-carrier protein] <=> 3-Oxohexadecanoyl-[acp] + CO2 + Acyl-carrier protein (R04968, EC 2.3.1.179). Catalysed by 3-oxoacyl-[acyl-carrier-protein] synthase II: H70737_12965, H70737_12450.
Step 26: 3-Oxohexadecanoyl-[acp] <=> (3R)-3-Hydroxypalmitoyl-[acyl-carrier protein]. (3R)-3-Hydroxypalmitoyl-[acyl-carrier protein] + NADP+ <=> 3-Oxohexadecanoyl-[acp] + NADPH + H+ (R04543, EC 1.1.1.100). Catalysed by 3-oxoacyl-[acyl-carrier protein] reductase: H70737_17830, H70737_10540, H70737_18490, H70737_12955, H70737_20005, H70737_11335, H70737_14595, H70737_09660.
Step 27: (3R)-3-Hydroxypalmitoyl-[acyl-carrier protein] <=> trans-Hexadec-2-enoyl-[acp]. (3R)-3-Hydroxypalmitoyl-[acyl-carrier protein] <=> trans-Hexadec-2-enoyl-[acp] + H2O (R04544, EC 4.2.1.59). Catalysed by 3-hydroxyacyl-[acyl-carrier-protein] dehydratase: H70737_17970, H70737_28390.
Step 28: trans-Hexadec-2-enoyl-[acp] <=> Hexadecanoyl-[acp]. Hexadecanoyl-[acp] + NAD+ <=> trans-Hexadec-2-enoyl-[acp] + NADH + H+ (R04969, EC 1.3.1.9). Catalysed by enoyl-[acyl-carrier protein] reductase / trans-2-enoyl-CoA reductase (NAD+): H70737_24020, H70737_12430.

## Reaction sequence 2 (genes listed for only part of it)
Step 1: Acetyl-CoA <=> Malonyl-CoA. ATP + Acetyl-CoA + HCO3- <=> ADP + Orthophosphate + Malonyl-CoA (R00742, EC 6.4.1.2). Catalysed by acetyl-CoA carboxylase, biotin carboxylase subunit: H70737_21930; acetyl-CoA carboxylase carboxyl transferase subunit alpha: H70737_09160; acetyl-CoA carboxylase carboxyl transferase subunit beta: H70737_09155; acetyl-CoA carboxylase biotin carboxyl carrier protein: H70737_21935.
Step 2: Malonyl-CoA => Malonyl-[acyl-carrier protein]. Malonyl-CoA + Acyl-carrier protein <=> CoA + Malonyl-[acyl-carrier protein] (R01626, EC 2.3.1.39). Catalysed by [acyl-carrier-protein] S-malonyltransferase: H70737_12950, H70737_26850.
Step 3: From the substrate of step 1: Acetyl-CoA => Acetyl-[acyl-carrier protein]. Reaction R01624. No gene is listed for this step.
Step 4: Acetyl-[acyl-carrier protein] + Malonyl-[acyl-carrier protein] => Acetoacetyl-[acp]. Reaction R04355 (H70737_12965, H70737_12450), as in step 1 of reaction sequence 1.
Alternative to steps 3-4: Acetyl-CoA + Malonyl-[acyl-carrier protein] => Acetoacetyl-[acp]. Acetyl-CoA + Malonyl-[acyl-carrier protein] <=> Acetoacetyl-[acp] + CoA + CO2 (R10707, EC 2.3.1.180). Catalysed by 3-oxoacyl-[acyl-carrier-protein] synthase III: H70737_12945, H70737_21325, H70737_26595, H70737_25785.

## Further reactions
Acyl-[acyl-carrier protein] + Malonyl-[acyl-carrier protein] => 3-Oxoacyl-[acyl-carrier protein]. Acyl-[acyl-carrier protein] + Malonyl-[acyl-carrier protein] <=> 3-Oxoacyl-[acyl-carrier protein] + CO2 + Acyl-carrier protein (R02768, EC 2.3.1.179). Catalysed by 3-oxoacyl-[acyl-carrier-protein] synthase II: H70737_12965, H70737_12450.
3-Oxoacyl-[acyl-carrier protein] <=> (3R)-3-Hydroxyacyl-[acyl-carrier protein]. (3R)-3-Hydroxyacyl-[acyl-carrier protein] + NADP+ <=> 3-Oxoacyl-[acyl-carrier protein] + NADPH + H+ (R02767, EC 1.1.1.100). Catalysed by 3-oxoacyl-[acyl-carrier protein] reductase: H70737_17830, H70737_10540, H70737_18490, H70737_12955, H70737_20005, H70737_11335, H70737_14595, H70737_09660.
(3R)-3-Hydroxyacyl-[acyl-carrier protein] <=> trans-2,3-Dehydroacyl-[acyl-carrier protein]. (3R)-3-Hydroxyacyl-[acyl-carrier protein] <=> trans-2,3-Dehydroacyl-[acyl-carrier protein] + H2O (R10208, EC 4.2.1.59). Catalysed by 3-hydroxyacyl-[acyl-carrier-protein] dehydratase: H70737_17970, H70737_28390.
trans-2,3-Dehydroacyl-[acyl-carrier protein] <=> Acyl-[acyl-carrier protein]. Acyl-[acyl-carrier protein] + NAD+ <=> trans-2,3-Dehydroacyl-[acyl-carrier protein] + NADH + H+ (R01403, EC 1.3.1.9). Catalysed by enoyl-[acyl-carrier protein] reductase / trans-2-enoyl-CoA reductase (NAD+): H70737_24020, H70737_12430.
Hexadecanoyl-[acp] + Malonyl-[acyl-carrier protein] => 3-Oxostearoyl-[acp]. Hexadecanoyl-[acp] + Malonyl-[acyl-carrier protein] <=> 3-Oxostearoyl-[acp] + Acyl-carrier protein + CO2 (R07762, EC 2.3.1.179). Catalysed by 3-oxoacyl-[acyl-carrier-protein] synthase II: H70737_12965, H70737_12450.
3-Oxostearoyl-[acp] <=> (3R)-3-Hydroxyoctadecanoyl-[acyl-carrier protein]. 3-Oxostearoyl-[acp] + NADPH + H+ <=> (3R)-3-Hydroxyoctadecanoyl-[acyl-carrier protein] + NADP+ (R07763, EC 1.1.1.100). Catalysed by 3-oxoacyl-[acyl-carrier protein] reductase: H70737_17830, H70737_10540, H70737_18490, H70737_12955, H70737_20005, H70737_11335, H70737_14595, H70737_09660.
(3R)-3-Hydroxyoctadecanoyl-[acyl-carrier protein] <=> (2E)-Octadecenoyl-[acp]. (3R)-3-Hydroxyoctadecanoyl-[acyl-carrier protein] <=> (2E)-Octadecenoyl-[acp] + H2O (R07764, EC 2.3.1.-, 4.2.1.-). Catalysed by 3-hydroxyacyl-[acyl-carrier-protein] dehydratase: H70737_17970, H70737_28390.

## Compounds on the reference map, across all species
Acetyl-CoA; Malonyl-CoA; Palmitoyl-CoA; Acyl-[acyl-carrier protein]; Acyl-carrier protein; Hexadecanoic acid; Malonate; Long-chain fatty acid; 3-Oxoacyl-[acyl-carrier protein]; trans-2,3-Dehydroacyl-[acyl-carrier protein]; (9Z)-Octadecenoic acid; Oleoyl-[acyl-carrier protein]; Malonyl-[acyl-carrier protein]; (3R)-3-Hydroxyacyl-[acyl-carrier protein]; Octadecanoic acid; Decanoic acid; Dodecanoic acid; Long-chain acyl-CoA; Acetyl-[acyl-carrier protein]; Octadecanoyl-[acyl-carrier protein]; cis-Dec-3-enoyl-[acp]; But-2-enoyl-[acyl-carrier protein]; (3R)-3-Hydroxybutanoyl-[acyl-carrier protein]; (3R)-3-Hydroxydecanoyl-[acyl-carrier protein]; (3R)-3-Hydroxyoctanoyl-[acyl-carrier protein]; (3R)-3-Hydroxypalmitoyl-[acyl-carrier protein]; (3R)-3-Hydroxytetradecanoyl-[acyl-carrier protein]; Dodecanoyl-[acyl-carrier protein]; Acetoacetyl-[acp]; Butyryl-[acp]; 3-Oxohexanoyl-[acp]; (3R)-3-Hydroxyhexanoyl-[acyl-carrier protein]; trans-Hex-2-enoyl-[acp]; Hexanoyl-[acp]; 3-Oxooctanoyl-[acp]; trans-Oct-2-enoyl-[acp]; Octanoyl-[acp]; 3-Oxodecanoyl-[acp]; trans-Dec-2-enoyl-[acp]; Decanoyl-[acp]; 3-Oxododecanoyl-[acp]; (3R)-3-Hydroxydodecanoyl-[acyl-carrier protein]; trans-Dodec-2-enoyl-[acp]; 3-Oxotetradecanoyl-[acp]; trans-Tetradec-2-enoyl-[acp]; Tetradecanoyl-[acp]; 3-Oxohexadecanoyl-[acp]; trans-Hexadec-2-enoyl-[acp]; Hexadecanoyl-[acp]; Octanoic acid; Tetradecanoic acid; (9Z)-Hexadecenoic acid; 3-Oxostearoyl-[acp]; (3R)-3-Hydroxyoctadecanoyl-[acyl-carrier protein]; (2E)-Octadecenoyl-[acp]; Hexadecenoyl-[acyl-carrier protein]; Long-chain acyl-[acyl-carrier protein]; n-7 Unsaturated acyl-[acyl-carrier protein]

The pathway described above: Fatty acid biosynthesis - Paenibacillus sp. FSL H7-0737
KEGG pathway paej00061
Class: Metabolism > Lipid metabolism

## Modules complete in this genome
Fatty acid biosynthesis, initiation (M00082)
Fatty acid biosynthesis, elongation (M00083)

## Related pathways
Citrate cycle (TCA cycle); Fatty acid degradation; beta-Alanine metabolism; Glycerolipid metabolism; Glycerophospholipid metabolism; Pyruvate metabolism; Lipoic acid metabolism
